# Cardiolipin Biosynthesis CL(i-14:0/i-14:0/i-16:0/i-14:0) (SMP0062480, PW063432)

Organism: Homo sapiens
Category: Disease

## Description
Cardiolipin (CL) is an important component of the inner mitochondrial membrane where it constitutes about 20% of the total lipid composition. It is essential for the optimal function of numerous enzymes that are involved in mitochondrial energy metabolism. (Wikipedia) Cardiolipin biosynthesis occurs mainly in the mitochondria, but there also exists an alternative synthesis route for CDP-diacylglycerol that takes place in the endoplasmic reticulum. This second route may supplement this pathway. All membrane-localized enzymes are coloured dark green in the image. First, dihydroxyacetone phosphate (or glycerone phosphate) from glycolysis is used by the cytosolic enzyme glycerol-3-phosphate dehydrogenase [NAD(+)] to synthesize sn-glycerol 3-phosphate. Second, the mitochondrial outer membrane enzyme glycerol-3-phosphate acyltransferase esterifies an acyl-group to the sn-1 position of sn-glycerol 3-phosphate to form 1-acyl-sn-glycerol 3-phosphate (lysophosphatidic acid or LPA). Third, the enzyme 1-acyl-sn-glycerol-3-phosphate acyltransferase converts LPA into phosphatidic acid (PA or 1,2-diacyl-sn-glycerol 3-phosphate) by esterifying an acyl-group to the sn-2 position of the glycerol backbone. PA is then transferred to the inner mitochondrial membrane to continue cardiolipin synthesis. Fourth, magnesium-dependent phosphatidate cytidylyltransferase catalyzes the conversion of PA into CDP-diacylglycerol. Fifth, CDP-diacylglycerol--glycerol-3-phosphate 3-phosphatidyltransferase synthesizes phosphatidylglycerophosphate (PGP). Sixth, phosphatidylglycerophosphatase and protein-tyrosine phosphatase dephosphorylates PGP to form phosphatidylglycerol (PG). Last, cardiolipin synthase catalyzes the synthesis of cardiolipin by transferring a phosphatidyl group from a second CDP-diacylglycerol to PG. It requires a divalent metal cation cofactor. Newly synthesized cardiolipins undergo remodeling, a process carried out by the enzyme tafazzin. A mutated tafazzin gene disrupts this post-synthetic remodeling and causes Barth syndrome (BTHS), an X-linked human disease (PMID: 16973164). BTHS patients seem to lack acyl specificity and consequently, many potential cardiolipin species can exist (PMID: 16226238).

## Reactions
1. NADH + Dihydroxyacetone phosphate + Hydrogen Ion => NAD + Glycerol 3-phosphate; catalyst: Glycerol-3-phosphate dehydrogenase [NAD(+)], cytoplasmic (GPD1)
2. Isotetradecanoyl-CoA + Glycerol 3-phosphate => Coenzyme A + LPA(i-14:0/0:0); catalyst: Glycerol-3-phosphate acyltransferase 1, mitochondrial (GPAM)
3. LPA(i-14:0/0:0) + Isotetradecanoyl-CoA => Coenzyme A + PA(i-14:0/i-14:0); catalyst: 1-acyl-sn-glycerol-3-phosphate acyltransferase epsilon (AGPAT5)
4. PA(i-14:0/i-14:0) + Cytidine triphosphate => CDP-DG(i-14:0/i-14:0) + Pyrophosphate; catalyst: Phosphatidate cytidylyltransferase 2 (CDS2); EC 2.7.7.41
5. CDP-DG(i-14:0/i-14:0) + Glycerol 3-phosphate => Cytidine monophosphate + PGP(i-14:0/i-14:0); catalyst: CDP-diacylglycerol--glycerol-3-phosphate 3-phosphatidyltransferase, mitochondrial (PGS1); EC 2.7.8.5
6. PGP(i-14:0/i-14:0) + Water => PG(i-14:0/i-14:0) + Phosphate; catalyst: Phosphatidylglycerophosphatase and protein-tyrosine phosphatase 1 (PTPMT1)
7. PG(i-14:0/i-14:0) + CDP-DG(i-16:0/i-14:0) => Cytidine monophosphate + CL(i-14:0/i-14:0/i-16:0/i-14:0); catalyst: Cardiolipin synthase (CRLS1)

## Linked pathways
Glycolysis via Dihydroxyacetone phosphate

## Proteins
Phosphatidate cytidylyltransferase 2 (CDS2, O95674); Cardiolipin synthase (CRLS1, Q9UJA2); CDP-diacylglycerol--glycerol-3-phosphate 3-phosphatidyltransferase, mitochondrial (PGS1, Q32NB8); Glycerol-3-phosphate acyltransferase 1, mitochondrial (GPAM, Q9HCL2); Glycerol-3-phosphate dehydrogenase [NAD(+)], cytoplasmic (GPD1, P21695); Phosphatidylglycerophosphatase and protein-tyrosine phosphatase 1 (PTPMT1, Q8WUK0); 1-acyl-sn-glycerol-3-phosphate acyltransferase epsilon (AGPAT5, Q9NUQ2)

## Metabolites
CDP-DG(i-14:0/i-14:0); CDP-DG(i-16:0/i-14:0); CL(i-14:0/i-14:0/i-16:0/i-14:0); Coenzyme A; Cytidine monophosphate; Cytidine triphosphate; Dihydroxyacetone phosphate; Glycerol 3-phosphate; Hydrogen Ion; Isotetradecanoyl-CoA; LPA(i-14:0/0:0); NAD; NADH; PA(i-14:0/i-14:0); PG(i-14:0/i-14:0); PGP(i-14:0/i-14:0); Phosphate; Pyrophosphate; Water

## References
PMID 16678169, PMID 21173190, PMID 22409430, PMID 18238778, PMID 16460752, PMID 24549054, PMID 7772607, PMID 14702039, PMID 17974005